997 (emmaatlls/git_repository): Transport, Inner Membrane
Organism: an organism or community that the file does not name
14 reactions.
The model file names no subsystems; reactions are grouped by the subsystem or pathway that their identifiers have in BiGG, VMH, KEGG or MetaCyc, so a group may be only a fragment of its pathway.

- CO2 [periplasm] <=> CO2 [cytosol]. CO2 transporter via diffusion (periplasm), spontaneous (no gene).
- Carbon monoxide [periplasm] <=> Carbon monoxide [cytosol]. Co transport via diffusion (periplasm to cytosol), spontaneous (no gene).
- D-Alanine [periplasm] + H+ [periplasm] => D-Alanine [cytosol] + H+ [cytosol]. D-alanine transport in via proton symport (periplasm), no gene assigned.
- FAD [cytosol] => FAD [periplasm]. FAD transporter, periplasm, no gene assigned.
- Glycerol [cytosol] <=> Glycerol [periplasm]. Glycerol transport via channel (periplasm), spontaneous (no gene).
- H2O [periplasm] <=> H2O [cytosol]. H2O transport via diffusion (periplasm), spontaneous (no gene).
- ATP [cytosol] + H2O [cytosol] + KDO(2)-lipid IV(A) [cytosol] => ADP [cytosol] + H+ [cytosol] + KDO(2)-lipid IV(A) [periplasm] + Phosphate [cytosol]. KDO(2)-lipid IV A transport via ABC system (periplasm), no gene assigned.
- 5-Methylcytosine [periplasm] + H+ [periplasm] => 5-Methylcytosine [cytosol] + H+ [cytosol]. Cytosine transport in via proton symport  periplasm, no gene assigned.
- Methanol [periplasm] <=> Methanol [cytosol]. Methanol reversible transport via diffusion (periplasm), spontaneous (no gene).
- ATP [cytosol] + H2O [cytosol] + Phosphatidylethanolamine (dihexadecanoyl, n-C16:0) [cytosol] => ADP [cytosol] + H+ [cytosol] + Phosphatidylethanolamine (dihexadecanoyl, n-C16:0) [periplasm] + Phosphate [cytosol]. Phosphatidylethanolamine transport via ABC system (n-C16:0, periplasm), no gene assigned.
- ATP [cytosol] + H2O [cytosol] + Phosphatidylethanolamine (dihexadec-9enoyl, n-C16:1) [cytosol] => ADP [cytosol] + H+ [cytosol] + Phosphatidylethanolamine (dihexadec-9enoyl, n-C16:1) [periplasm] + Phosphate [cytosol]. Phosphatidylethanolamine transport via ABC system (n-C16:1, periplasm), no gene assigned.
- H2O [cytosol] + Diphosphate [cytosol] => H+ [periplasm] + 2 Phosphate [cytosol]. Inorganic diphosphatase (one proton translocation) (periplasm) (EC 3.6.1.1), no gene assigned.
- 3 Hydroxytetradecanoic acid [periplasm] <=> 3 Hydroxytetradecanoic acid [cytosol]. R 3 Hydroxy acid transport diffusion C140   periplasm, no gene assigned.
- H+ [periplasm] + Uridine [periplasm] => H+ [cytosol] + Uridine [cytosol]. Uridine transport in via proton symport (periplasm), no gene assigned.